blankName (saracardoso/Metabolic_Models): Transport reactions (part 19 of 21)
Organism: Homo sapiens
4034 reactions and 586 genes.

reaction | equation | compartment | EC | gene rule | PMID
MAR11317: Spermine Transport via Proton Antiport | H+ [cytosol] + spermine [extracellular] <=> H+ [extracellular] + spermine [cytosol] | several | - | - | 21749716
MAR05021 | ascorbate [extracellular] + Na+ [extracellular] => ascorbate [cytosol] + Na+ [cytosol] | several | - | SLC23A2 or SLC23A1 | 14977409
MAR08618 | ascorbate [cytosol] <=> ascorbate [extracellular] | several | - | - | -
MAR06275 | ascorbate [extracellular] + 2 Na+ [extracellular] => ascorbate [cytosol] + 2 Na+ [cytosol] | several | - | SLC23A2 or SLC23A1 | 12845532
MAR06864: Transport of L-Ascorbate by Svct1 Or Svct2 Transporter | ascorbate [extracellular] + ATP [cytosol] + H2O [cytosol] + 2 Na+ [extracellular] => ADP [cytosol] + ascorbate [cytosol] + H+ [cytosol] + 2 Na+ [cytosol] + Pi [cytosol] | several | - | SLC23A2 or SLC23A1 | 18094143, 11396616, 17222174
MAR05035 | uridine [cytosol] => uridine [extracellular] | several | - | SLC29A1 or SLC29A2 | 12838422, 12006583, 14747464, 16595656, 17187757, 17279066, 7479738 Closed in the default model.
MAR06351 | Na+ [extracellular] + uridine [extracellular] => Na+ [cytosol] + uridine [cytosol] | several | - | SLC28A2 or SLC28A1 | 12856181, 10772724 Closed in the default model.
MAR07719 | uridine [cytosol] <=> uridine [mitochondria] | several | - | SLC29A1 | -
MAR08862 | uridine [cytosol] => uridine [nucleus] | several | - | - | - Closed in the default model.
MAR07718 | uridine [cytosol] <=> uridine [lysosome] | several | - | SLC29A3 | -
MAR11418: Uridine Transport in via Proton Symport Reversible | H+ [extracellular] + uridine [extracellular] <=> H+ [cytosol] + uridine [cytosol] | several | - | SLC28A3 | -
MAR06358 | 2 Na+ [extracellular] + uridine [extracellular] => 2 Na+ [cytosol] + uridine [cytosol] | several | - | SLC28A3 | 12856181 Closed in the default model.
MAR05039 | deoxyadenosine [extracellular] + Na+ [extracellular] => deoxyadenosine [cytosol] + Na+ [cytosol] | several | - | SLC28A1 | 12856181, 10772724 Closed in the default model.
MAR06367 | deoxyadenosine [cytosol] <=> deoxyadenosine [extracellular] | several | - | SLC29A1 or SLC29A2 | 12838422, 12006583, 14747464, 16595656, 17187757, 17279066, 7479738
MAR06363 | deoxyadenosine [extracellular] + 2 Na+ [extracellular] => deoxyadenosine [cytosol] + 2 Na+ [cytosol] | several | - | SLC28A3 | 12856181 Closed in the default model.
MAR05040 | deoxycytidine [extracellular] + Na+ [extracellular] => deoxycytidine [cytosol] + Na+ [cytosol] | several | - | SLC28A1 | 12856181, 10772724 Closed in the default model.
MAR06368 | deoxycytidine [cytosol] <=> deoxycytidine [extracellular] | several | - | SLC29A1 or SLC29A2 | 12838422, 12006583, 14747464, 16595656, 17187757, 17279066, 7479738
MAR06364 | deoxycytidine [extracellular] + 2 Na+ [extracellular] => deoxycytidine [cytosol] + 2 Na+ [cytosol] | several | - | SLC28A3 | 12856181 Closed in the default model.
MAR08475 | deoxycytidine [cytosol] <=> deoxycytidine [mitochondria] | several | - | SLC29A1 or SLC29A2 | 12838422, 12006583, 14747464, 16595656, 17187757, 17279066, 7479738
MAR08476 | deoxycytidine [cytosol] <=> deoxycytidine [nucleus] | several | - | SLC29A1 or SLC29A2 | 12838422, 12006583, 14747464, 16595656, 17187757, 17279066, 7479738
MAR05041 | deoxyguanosine [extracellular] + Na+ [extracellular] => deoxyguanosine [cytosol] + Na+ [cytosol] | several | - | SLC28A2 | 12856181, 10772724 Closed in the default model.
MAR06366 | deoxyguanosine [cytosol] => deoxyguanosine [extracellular] | several | - | SLC29A1 or SLC29A2 | 12838422, 12006583, 14747464, 16595656, 17187757, 17279066, 7479738 Closed in the default model.
MAR06359 | deoxyguanosine [extracellular] + 2 Na+ [extracellular] => deoxyguanosine [cytosol] + 2 Na+ [cytosol] | several | - | SLC28A3 | 12856181 Closed in the default model.
MAR04997 | deoxyguanosine [cytosol] => deoxyguanosine [mitochondria] | several | - | SLC29A1 or SLC29A2 | 12006583, 16595656, 17187757, 3566277
MAR05444 | ATP [cytosol] + H2O [cytosol] + S-glutathionyl-2-4-dinitrobenzene [cytosol] => ADP [cytosol] + H+ [cytosol] + Pi [cytosol] + S-glutathionyl-2-4-dinitrobenzene [extracellular] | several | - | ABCC5 | -
MAR05445 | ATP [cytosol] + H2O [cytosol] + S-glutathionyl-ethacrynic acid [cytosol] => ADP [cytosol] + H+ [cytosol] + Pi [cytosol] + S-glutathionyl-ethacrynic acid [extracellular] | several | - | ABCC5 | -
MAR05987 | Fe2+ [extracellular] + H+ [extracellular] => Fe2+ [cytosol] + H+ [cytosol] | several | - | SLC11A1 or SLC11A2 or SLC40A1 | 14530970
MAR09197 | Fe2+ [cytosol] => Fe2+ [extracellular] | several | - | SLC40A1 | -
MAR05420 | Fe2+ [cytosol] => Fe2+ [mitochondria] | several | - | SLC25A37 or SLC25A28 | -
MAR01046: Transport of Iron (Fe2+), Mitochondrial | Fe2+ [cytosol] + H+ [inner mitochondria] => Fe2+ [mitochondria] + H+ [mitochondria] | several | - | - | 10383398, 12755454 Closed in the default model.
MAR05989 | H+ [extracellular] + zinc [extracellular] => H+ [cytosol] + zinc [cytosol] | several | - | SLC7A6 or SLC39A14 or SLC11A2 or SLC39A8 or SLC39A5 or SLC39A6 or SLC39A3 or SLC39A1 or SLC39A4 or SLC39A2 or SLC39A10 | 14530970
MAR06370 | zinc [cytosol] => zinc [extracellular] | several | - | SLC30A1 | 12748859
MAR06059 | H+ [extracellular] + thiamin [extracellular] => H+ [cytosol] + thiamin [cytosol] | several | - | SLC19A2 or SLC19A3 | 14770311
MAR07592: Transport of Thiamine | ATP [cytosol] + H2O [cytosol] + thiamin [cytosol] => ADP [cytosol] + H+ [cytosol] + Pi [cytosol] + thiamin [extracellular] | several | - | - | 10964259, 8254515 Closed in the default model.
MAR11320: Thiamine Transprot (Passive - Red Blood Cell) | thiamin [extracellular] => thiamin [cytosol] | several | - | - | 21749716 Closed in the default model.
MAR11433: Thiamine Transport in via Proton Antiport | H+ [cytosol] + thiamin [extracellular] => H+ [extracellular] + thiamin [cytosol] | several | - | SLC19A2 or SLC19A3 | - Closed in the default model.
MAR06185 | HCO3- [cytosol] + prostaglandin D2 [extracellular] + S-glutathionyl-2-4-dinitrobenzene [cytosol] => HCO3- [extracellular] + prostaglandin D2 [cytosol] + S-glutathionyl-2-4-dinitrobenzene [extracellular] | several | - | SLCO1B1 | 14579113, 11076396 Closed in the default model.
MAR06186 | HCO3- [cytosol] + prostaglandin D2 [extracellular] + S-glutathionyl-ethacrynic acid [cytosol] => HCO3- [extracellular] + prostaglandin D2 [cytosol] + S-glutathionyl-ethacrynic acid [extracellular] | several | - | SLCO1B1 | 14579113, 11076396 Closed in the default model.
MAR06200 | HCO3- [cytosol] + prostaglandin F2alpha [extracellular] + S-glutathionyl-2-4-dinitrobenzene [cytosol] => HCO3- [extracellular] + prostaglandin F2alpha [cytosol] + S-glutathionyl-2-4-dinitrobenzene [extracellular] | several | - | SLCO1B1 | 14579113, 11076396 Closed in the default model.
MAR06201 | HCO3- [cytosol] + prostaglandin F2alpha [extracellular] + S-glutathionyl-ethacrynic acid [cytosol] => HCO3- [extracellular] + prostaglandin F2alpha [cytosol] + S-glutathionyl-ethacrynic acid [extracellular] | several | - | SLCO1B1 | 14579113, 11076396 Closed in the default model.
MAR06354 | deoxyinosine [extracellular] + Na+ [extracellular] => deoxyinosine [cytosol] + Na+ [cytosol] | several | - | SLC28A2 or SLC28A3 | 12856181, 10772724 Closed in the default model.
MAR06369 | deoxyinosine [cytosol] => deoxyinosine [extracellular] | several | - | SLC29A1 or SLC29A2 | 12838422, 12006583, 14747464, 16595656, 17187757, 17279066, 7479738 Closed in the default model.
MAR06365 | deoxyinosine [extracellular] + 2 Na+ [extracellular] => deoxyinosine [cytosol] + 2 Na+ [cytosol] | several | - | SLC28A3 | 12856181
MAR06991 | nitrite [cytosol] <=> nitrite [extracellular] | several | - | - | -
MAR12088: Nitrite Dioxide Transport, Assumed Diffusion | H+ [extracellular] + nitrite [extracellular] => H+ [cytosol] + nitrite [cytosol] | several | - | - | - Closed in the default model.
MAR07629 | ATP [cytosol] + 2 Ca2+ [cytosol] + H2O [cytosol] => ADP [cytosol] + 2 Ca2+ [extracellular] + H+ [cytosol] + Pi [cytosol] | several | 3.6.3.8 | ATP2C1 or ATP2B4 or ATP2C2 or ATP2B3 or ATP2B1 or ATP2A3 or ATP2B2 or ATP2A2 or ATP2A1 | - Closed in the default model.
MAR01529: Na+/Ca2+-NH4+ Antiport | Ca2+ [extracellular] + 4 Na+ [cytosol] + NH4+ [extracellular] => Ca2+ [cytosol] + 4 Na+ [extracellular] + NH4+ [cytosol] | several | - | SLC24A1 or SLC24A2 | 10484410, 10662833, 11294880, 12379639, 14770312, 9478004 Closed in the default model.
MAR07630 | Ca2+ [cytosol] + 3 Na+ [extracellular] => Ca2+ [extracellular] + 3 Na+ [cytosol] | several | - | SLC8A3 or SLC8A2 or SLC8A1 | - Closed in the default model.
MAR11311: Calcium (Ca+2) Transport via Diffusion (Extracellular to Cytosol) | Ca2+ [extracellular] => Ca2+ [cytosol] | several | - | - | 21749716 Closed in the default model.
MAR07631 | Ca2+ [cytosol] + K+ [cytosol] + 4 Na+ [extracellular] => Ca2+ [extracellular] + K+ [extracellular] + 4 Na+ [cytosol] | several | - | SLC24A1 or SLC24A4 or SLC24A2 or SLC24A3 or SLC24A5 | - Closed in the default model.
MAR07632 | Ca2+ [cytosol] + 4 Na+ [extracellular] + NH3 [cytosol] => Ca2+ [extracellular] + 4 Na+ [cytosol] + NH3 [extracellular] | several | - | SLC24A1 or SLC24A2 | - Closed in the default model.
MAR00119: Ca ATPase | ATP [cytosol] + Ca2+ [cytosol] + H2O [cytosol] => ADP [cytosol] + Ca2+ [extracellular] + H+ [extracellular] + Pi [cytosol] | several | 3.6.3.6 | ATP2B4 or ATP2B3 or ATP2B1 or ATP2B2 | 7876199, 8396145 Closed in the default model.
MAR10371: Transport of Homocarnosine | Ca2+ [cytosol] + H+ [extracellular] + homocarnosine [cytosol] => Ca2+ [extracellular] + H+ [cytosol] + homocarnosine [extracellular] | several | - | - | 24514908 Closed in the default model.
MAR07639 | D-aspartate [extracellular] + H+ [extracellular] + K+ [cytosol] + 3 Na+ [extracellular] => D-aspartate [cytosol] + H+ [cytosol] + K+ [extracellular] + 3 Na+ [cytosol] | several | - | SLC1A3 or SLC1A6 or SLC1A1 or SLC1A2 or SLC1A7 | - Closed in the default model.
MAR07640 | D-aspartate [cytosol] <=> D-aspartate [peroxisome] | several | - | - | -
MAR07809: D-Aspartate Transport, Extracellular | D-aspartate [cytosol] <=> D-aspartate [extracellular] | several | - | - | -
MAR07650 | ATP [cytosol] + estradiol-17beta 3-glucuronide [cytosol] + H2O [cytosol] => ADP [cytosol] + estradiol-17beta 3-glucuronide [extracellular] + H+ [cytosol] + Pi [cytosol] | several | - | ABCC4 | -
MAR07651 | estradiol-17beta 3-glucuronide [extracellular] + HCO3- [cytosol] => estradiol-17beta 3-glucuronide [cytosol] + HCO3- [extracellular] | several | - | SLCO1A2 or SLCO4A1 or SLCO1B3 or SLCO1B1 or SLCO1C1 | - Closed in the default model.
MAR07649 | estradiol-17beta 3-glucuronide [cytosol] <=> estradiol-17beta 3-glucuronide [endoplasmic reticulum] | several | - | SLCO1A2 or SLCO4A1 or SLCO1B3 or SLCO1B1 or SLCO1C1 | -
MAR09879: 17Beta-Estradiol 3-Glucosiduronic Acid Transport by ABCa8 | ATP [cytosol] + estradiol-17beta 3-glucuronide [extracellular] + H2O [cytosol] => ADP [cytosol] + estradiol-17beta 3-glucuronide [cytosol] + H+ [cytosol] + Pi [cytosol] | several | - | ABCA8 | -
MAR07666 | biotin [extracellular] + H+ [extracellular] => biotin [cytosol] + H+ [cytosol] | several | - | SLC16A1 | -
MAR07665 | biotin [cytosol] <=> biotin [nucleus] | several | - | - | -
MAR06870: Release of Biotin Across the Basolatral Membrane | biotin [cytosol] => biotin [extracellular] | several | - | - | 1953660, 21749321
MAR07667 | ATP [cytosol] + biotin [extracellular] + H2O [cytosol] + 2 Na+ [extracellular] => ADP [cytosol] + biotin [cytosol] + H+ [cytosol] + 2 Na+ [cytosol] + Pi [cytosol] | several | - | SLC5A6 | -
MAR09609 | biotin [extracellular] + 2 Na+ [extracellular] => biotin [cytosol] + 2 Na+ [cytosol] | several | - | SLC5A6 | -
MAR00094: Biotin Transport via Sodium Symport | ATP [cytosol] + biotin [extracellular] + H2O [cytosol] + Na+ [extracellular] => ADP [cytosol] + biotin [cytosol] + H+ [cytosol] + Na+ [cytosol] + Pi [cytosol] | several | - | SLC5A6 | 10329687, 10334869, 12646417, 15561972, 9516450
MAR00095: Biotin Uptake (Antiport) | biotin [extracellular] + H+ [cytosol] => biotin [cytosol] + H+ [extracellular] | several | - | SLC19A3 | 14770311, 15623830 Closed in the default model.
MAR08015 | vitamin D3 [cytosol] => vitamin D3 [extracellular] | several | - | - | -
MAR08076 | 2 HCO3- [cytosol] + Na+ [cytosol] => 2 HCO3- [extracellular] + Na+ [extracellular] | several | - | SLC4A7 or SLC4A4 or SLC4A9 or SLC4A5 | - Closed in the default model.
MAR08077 | 3 HCO3- [cytosol] + Na+ [cytosol] => 3 HCO3- [extracellular] + Na+ [extracellular] | several | - | SLC4A7 or SLC4A4 or SLC4A9 or SLC4A5 | - Closed in the default model.
MAR08364 | acetone [extracellular] + H+ [extracellular] => acetone [cytosol] + H+ [cytosol] | several | - | SLC16A7 or SLC16A3 or SLC16A1 | -
MAR08365 | acetone [cytosol] + H+ [inner mitochondria] => acetone [mitochondria] + H+ [mitochondria] | several | - | SLC16A1 | -
MAR02222: Free Diffusion | acetone [mitochondria] => acetone [extracellular] | several | - | - | 4358819
MAR08635 | bilirubin [extracellular] + HCO3- [cytosol] => bilirubin [cytosol] + HCO3- [extracellular] | several | - | SLCO1B1 | - Closed in the default model.
MAR08922 | 2 ATP [cytosol] + 2 H2O [cytosol] + 3 L-metanephrine [cytosol] => 2 ADP [cytosol] + 2 H+ [cytosol] + 3 L-metanephrine [extracellular] + 2 Pi [cytosol] | several | - | - | -
MAR10480: Transport of Metanephrine | L-metanephrine [extracellular] => L-metanephrine [cytosol] | several | - | - | 24870542 Closed in the default model.
MAR01518: Metanephrine Secretion via Secretory Vesicle (ATP Driven) | ATP [cytosol] + H2O [cytosol] + L-metanephrine [cytosol] => ADP [cytosol] + H+ [cytosol] + L-metanephrine [extracellular] + Pi [cytosol] | several | 1.1.1.37 | - | - Closed in the default model.
MAR08923 | ATP [cytosol] + H2O [cytosol] + phylloquinone [extracellular] => ADP [cytosol] + H+ [cytosol] + phylloquinone [cytosol] + Pi [cytosol] | several | - | - | - Closed in the default model.
MAR07659: Transport of Vitamin K into Lymph | phylloquinone [cytosol] => phylloquinone [extracellular] | several | - | - | 18841274 Closed in the default model.
MAR08929 | D-proline [extracellular] + H+ [extracellular] => D-proline [cytosol] + H+ [cytosol] | several | - | SLC36A1 | -
MAR08988: D-Proline Transport, Extracellular | D-proline [cytosol] <=> D-proline [extracellular] | several | - | - | -
MAR08932 | HCO3- [cytosol] + prostaglandin D2 [extracellular] => HCO3- [extracellular] + prostaglandin D2 [cytosol] | several | - | SLCO2A1 | - Closed in the default model.
MAR09178 | etiocholanolone [cytosol] <=> etiocholanolone [extracellular] | several | - | - | -
MAR09180 | D-ornithine [cytosol] => D-ornithine [extracellular] | several | - | - | - Closed in the default model.
MAR11844: Transport of Ornithine, Extracellular Space | D-ornithine [cytosol] + H+ [extracellular] <=> D-ornithine [extracellular] + H+ [cytosol] | several | - | - | 12807890
MAR09195 | creatinine [cytosol] <=> creatinine [extracellular] | several | - | SLC22A2 | -
MAR09619 | creatinine [extracellular] + H+ [extracellular] => creatinine [cytosol] + H+ [cytosol] | several | - | SLC47A1 or SLC47A2 | - Closed in the default model.
MAR09649 | coproporphyrin I [cytosol] <=> coproporphyrin I [extracellular] | several | - | - | -
MAR11797: Transport by OATP1B Carriers into Extracellular Space | coproporphyrin I [extracellular] + HCO3- [cytosol] => coproporphyrin I [cytosol] + HCO3- [extracellular] | several | - | SLCO1B3 or SLCO1B1 | 26383540 Closed in the default model.
MAR11776: Transport by Atb Binding Cassette Transporter ABCc2 into Extracellular Space | ATP [cytosol] + coproporphyrin I [cytosol] + H2O [cytosol] => ADP [cytosol] + coproporphyrin I [extracellular] + H+ [cytosol] + Pi [cytosol] | several | 3.6.3.44 | ABCC2 | 19656454 Closed in the default model.
MAR09650 | coproporphyrin III [cytosol] <=> coproporphyrin III [extracellular] | several | - | - | -
MAR11798: Transport by OATP1B Carriers into Extracellular Space | coproporphyrin III [extracellular] + HCO3- [cytosol] => coproporphyrin III [cytosol] + HCO3- [extracellular] | several | 3.6.3.44 | SLCO1B3 or SLCO1B1 or SLCO2B1 | 26383540 Closed in the default model.
MAR11799: Transport by Atb Binding Cassette Transporter ABCc2 into Extracellular Space | ATP [cytosol] + coproporphyrin III [cytosol] + H2O [cytosol] => ADP [cytosol] + coproporphyrin III [extracellular] + H+ [cytosol] + Pi [cytosol] | several | - | ABCC2 or ABCB6 | 19656454, 25573285 Closed in the default model.
MAR02116 | vitamin D3 [cytosol] + H+ [inner mitochondria] => H+ [mitochondria] + vitamin D3 [mitochondria] | several | - | FOSL1 | - Closed in the default model.
MAR01822: Vitamin D3 Transport from Mitochondria | vitamin D3 [mitochondria] => vitamin D3 [cytosol] | several | - | - | - Closed in the default model.
MAR01823: Vitamin D3 Transport in Mitochondria | vitamin D3 [cytosol] => vitamin D3 [mitochondria] | several | - | - | - Closed in the default model.
MAR02127 | calcitriol [cytosol] <=> calcitriol [mitochondria] | several | - | - | -
MAR02141 | calcitriol + H+ + NADPH + O2 => calcitetrol + H2O + NADP+ | mitochondria | 1.14.13.126 | CYP24A1 | -
MAR04743 | 5-aminolevulinate [cytosol] => 5-aminolevulinate [mitochondria] | several | - | - | - Closed in the default model.
MAR06332 | ATP [mitochondria] + dADP [cytosol] => ATP [cytosol] + dADP [mitochondria] | several | - | SLC25A19 | 14598172
MAR07804 | dADP [mitochondria] + dCDP [cytosol] <=> dADP [cytosol] + dCDP [mitochondria] | several | - | SLC25A19 | -
MAR06335 | ADP [mitochondria] + dADP [cytosol] => ADP [cytosol] + dADP [mitochondria] | several | - | SLC25A19 | 14598172
MAR07806 | dADP [mitochondria] + dGDP [cytosol] <=> dADP [cytosol] + dGDP [mitochondria] | several | - | SLC25A19 | -
MAR07812 | dADP [cytosol] + dUDP [mitochondria] <=> dADP [mitochondria] + dUDP [cytosol] | several | - | SLC25A19 | -
MAR07820 | dADP [cytosol] + dTDP [mitochondria] <=> dADP [mitochondria] + dTDP [cytosol] | several | - | SLC25A19 | -
MAR07831 | dADP [mitochondria] + dUTP [cytosol] => dADP [cytosol] + dUTP [mitochondria] | several | - | SLC25A19 | -
MAR07838 | dADP [mitochondria] + dTTP [cytosol] => dADP [cytosol] + dTTP [mitochondria] | several | - | SLC25A19 | -
MAR07844 | dADP [mitochondria] + dCTP [cytosol] => dADP [cytosol] + dCTP [mitochondria] | several | - | SLC25A19 | -
MAR07847 | dADP [mitochondria] + dGTP [cytosol] => dADP [cytosol] + dGTP [mitochondria] | several | - | SLC25A19 | -
MAR07854 | dADP [mitochondria] + dATP [cytosol] => dADP [cytosol] + dATP [mitochondria] | several | - | SLC25A19 | -
MAR07808 | dTDP [cytosol] + dUDP [mitochondria] <=> dTDP [mitochondria] + dUDP [cytosol] | several | - | SLC25A19 | -
MAR07818 | dGDP [cytosol] + dTDP [mitochondria] <=> dGDP [mitochondria] + dTDP [cytosol] | several | - | SLC25A19 | -
MAR07810 | dGDP [cytosol] + dUDP [mitochondria] <=> dGDP [mitochondria] + dUDP [cytosol] | several | - | SLC25A19 | -
MAR07824 | dCDP [mitochondria] + dGDP [cytosol] <=> dCDP [cytosol] + dGDP [mitochondria] | several | - | SLC25A19 | -
MAR07814 | dCDP [cytosol] + dUDP [mitochondria] <=> dCDP [mitochondria] + dUDP [cytosol] | several | - | SLC25A19 | -
MAR07822 | dCDP [cytosol] + dTDP [mitochondria] <=> dCDP [mitochondria] + dTDP [cytosol] | several | - | SLC25A19 | -
MAR07830 | dATP [cytosol] + dCDP [mitochondria] => dATP [mitochondria] + dCDP [cytosol] | several | - | SLC25A19 | -
MAR07825 | ADP [mitochondria] + dCDP [cytosol] => ADP [cytosol] + dCDP [mitochondria] | several | - | SLC25A19 | -
MAR07832 | dCDP [mitochondria] + dUTP [cytosol] => dCDP [cytosol] + dUTP [mitochondria] | several | - | SLC25A19 | -
MAR07826 | ATP [mitochondria] + dCDP [cytosol] => ATP [cytosol] + dCDP [mitochondria] | several | - | SLC25A19 | -
MAR07840 | dCDP [mitochondria] + dTTP [cytosol] => dCDP [cytosol] + dTTP [mitochondria] | several | - | SLC25A19 | -
MAR07841 | dCDP [mitochondria] + dCTP [cytosol] => dCDP [cytosol] + dCTP [mitochondria] | several | - | SLC25A19 | -
MAR07852 | dCDP [mitochondria] + dGTP [cytosol] => dCDP [cytosol] + dGTP [mitochondria] | several | - | SLC25A19 | -
MAR07815 | ATP [mitochondria] + dTDP [cytosol] => ATP [cytosol] + dTDP [mitochondria] | several | - | SLC25A19 | -
MAR07827 | dTDP [mitochondria] + dUTP [cytosol] => dTDP [cytosol] + dUTP [mitochondria] | several | - | SLC25A19 | -
MAR07816 | ADP [mitochondria] + dTDP [cytosol] => ADP [cytosol] + dTDP [mitochondria] | several | - | SLC25A19 | -
MAR07836 | dTDP [mitochondria] + dTTP [cytosol] => dTDP [cytosol] + dTTP [mitochondria] | several | - | SLC25A19 | -
MAR07856 | dTDP [cytosol] => dTDP [nucleus] | several | - | - | - Closed in the default model.
MAR07848 | dATP [cytosol] + dTDP [mitochondria] => dATP [mitochondria] + dTDP [cytosol] | several | - | SLC25A19 | -
MAR07850 | dGTP [cytosol] + dTDP [mitochondria] => dGTP [mitochondria] + dTDP [cytosol] | several | - | SLC25A19 | -
MAR06334 | ATP [mitochondria] + dUDP [cytosol] => ATP [cytosol] + dUDP [mitochondria] | several | - | SLC25A19 | 14598172
MAR07828 | dUDP [mitochondria] + dUTP [cytosol] => dUDP [cytosol] + dUTP [mitochondria] | several | - | SLC25A19 | -
MAR06337 | ADP [mitochondria] + dUDP [cytosol] => ADP [cytosol] + dUDP [mitochondria] | several | - | SLC25A19 | 14598172
MAR07835 | dTTP [cytosol] + dUDP [mitochondria] => dTTP [mitochondria] + dUDP [cytosol] | several | - | SLC25A19 | -
MAR07858 | dUDP [cytosol] <=> dUDP [nucleus] | several | - | - | -
MAR07839 | dATP [cytosol] + dUDP [mitochondria] => dATP [mitochondria] + dUDP [cytosol] | several | - | SLC25A19 | -
MAR07842 | dCTP [cytosol] + dUDP [mitochondria] => dCTP [mitochondria] + dUDP [cytosol] | several | - | SLC25A19 | -
MAR07849 | dGTP [cytosol] + dUDP [mitochondria] => dGTP [mitochondria] + dUDP [cytosol] | several | - | SLC25A19 | -
MAR07829 | dGDP [mitochondria] + dUTP [cytosol] => dGDP [cytosol] + dUTP [mitochondria] | several | - | SLC25A19 | -
MAR06333 | ATP [mitochondria] + dGDP [cytosol] => ATP [cytosol] + dGDP [mitochondria] | several | - | SLC25A19 | 14598172
MAR07837 | dGDP [mitochondria] + dTTP [cytosol] => dGDP [cytosol] + dTTP [mitochondria] | several | - | SLC25A19 | -
MAR06336 | ADP [mitochondria] + dGDP [cytosol] => ADP [cytosol] + dGDP [mitochondria] | several | - | SLC25A19 | 14598172
MAR07843 | dCTP [cytosol] + dGDP [mitochondria] => dCTP [mitochondria] + dGDP [cytosol] | several | - | SLC25A19 | -
MAR07851 | dGDP [mitochondria] + dGTP [cytosol] => dGDP [cytosol] + dGTP [mitochondria] | several | - | SLC25A19 | -
MAR07853 | dATP [cytosol] + dGDP [mitochondria] => dATP [mitochondria] + dGDP [cytosol] | several | - | SLC25A19 | -
MAR09179 | D-ornithine [cytosol] <=> D-ornithine [peroxisome] | several | - | - | -
MAR11843: Transport of Ornithine, Peroxisomal | D-ornithine [peroxisome] + H+ [cytosol] => D-ornithine [cytosol] + H+ [peroxisome] | several | - | - | 12807890 Closed in the default model.
MAR05424 | N-acetylneuraminate [cytosol] <=> N-acetylneuraminate [nucleus] | several | - | - | -
MAR08828 | PI pool [cytosol] <=> PI pool [nucleus] | several | - | - | -
MAR08894 | GMP [cytosol] => GMP [nucleus] | several | - | - | - Closed in the default model.
MAR07196 | H+ [cytosol] + N-acetylneuraminate [cytosol] <=> H+ [lysosome] + N-acetylneuraminate [lysosome] | several | - | SLC17A5 | -
MAR07727 | GMP [cytosol] <=> GMP [lysosome] | several | - | - | -
MAR07331 | GMP [cytosol] <=> GMP [Golgi apparatus] | several | - | - | -
MAR07733 | GDP-L-fucose [cytosol] + GMP [Golgi apparatus] <=> GDP-L-fucose [Golgi apparatus] + GMP [cytosol] | several | - | SLC35C1 | -
MAR01672 | 7alpha-hydroxycholest-4-en-3-one [cytosol] => 7alpha-hydroxycholest-4-en-3-one [endoplasmic reticulum] | several | - | - | 12543708 Closed in the default model.
MAR02297: Active Transport | 7alpha-hydroxycholest-4-en-3-one [endoplasmic reticulum] + ATP [endoplasmic reticulum] + H2O [endoplasmic reticulum] => 7alpha-hydroxycholest-4-en-3-one [cytosol] + ADP [endoplasmic reticulum] + H+ [endoplasmic reticulum] + Pi [endoplasmic reticulum] | several | - | - | 12543708 Closed in the default model.
MAR11383: Transport of 7Alpha-Hydroxycholest-4-En-3-One, Active Transport | 7alpha-hydroxycholest-4-en-3-one [cytosol] + ATP [cytosol] + H2O [cytosol] => ADP [cytosol] + H+ [cytosol] + Pi [cytosol] + 7alpha-hydroxycholest-4-en-3-one [extracellular] | several | - | ABCB11 or ABCC3 or ABCC11 | 19498215 Closed in the default model.
MAR11384: Transport of 7Alpha-Hydroxycholest-4-En-3-One, Sodium Symport | 7alpha-hydroxycholest-4-en-3-one [cytosol] + Na+ [cytosol] => Na+ [extracellular] + 7alpha-hydroxycholest-4-en-3-one [extracellular] | several | - | SLC10A1 | 19498215 Closed in the default model.
MAR05203 | apoB100 [cytosol] => apoB100 [endoplasmic reticulum] | several | - | - | 12006608 Closed in the default model.
MAR05211 | apoE [cytosol] => apoE [endoplasmic reticulum] | several | - | - | 12006608 Closed in the default model.
MAR09177 | etiocholanolone [cytosol] <=> etiocholanolone [endoplasmic reticulum] | several | - | - | -
MAR11853: Transport of 3Alpha-Hydroxy-5Beta-Androstan-17-One, Endoplasmatic Reticulum | ATP [cytosol] + etiocholanolone [endoplasmic reticulum] + H2O [cytosol] => ADP [cytosol] + etiocholanolone [cytosol] + H+ [cytosol] + Pi [cytosol] | several | - | - | 15290871 Closed in the default model.
MAR11759: Transport of 3Alpha-Hydroxy-5Beta-Androstan-17-One, Extracellular | ATP [cytosol] + etiocholanolone [cytosol] + H2O [cytosol] => ADP [cytosol] + etiocholanolone [extracellular] + H+ [cytosol] + Pi [cytosol] | several | - | ABCB1 | 15290871
MAR01647: Transport of Pristanoyl Coenzyme A, Peroxisomal | Pristanoyl Coenzyme A [peroxisome] <=> Pristanoyl Coenzyme A [cytosol] | several | - | - | -
MAR06775: Transport of Pristanoylcoa from Cytosol to Peroxisomes. | ATP [cytosol] + H2O [cytosol] + Pristanoyl Coenzyme A [cytosol] => ADP [cytosol] + H+ [cytosol] + Pi [cytosol] + Pristanoyl Coenzyme A [peroxisome] | several | - | ABCD3 | 11356164 Closed in the default model.
MAR01661: Phosphatidylserine Flippase | ATP [cytosol] + H2O [cytosol] + PS-LD pool [extracellular] => ADP [cytosol] + H+ [cytosol] + Pi [cytosol] + PS-LD pool [cytosol] | several | - | ATP8A1 or ATP10A | 10198212, 10856717, 11353404
MAR01664: Phosphatidylserine Flippase | ATP [cytosol] + H2O [cytosol] + PS-LD pool [cytosol] => ADP [cytosol] + H+ [cytosol] + Pi [cytosol] + PS-LD pool [mitochondria] | several | - | ATP8A1 or ATP10A | 10198212, 10856717, 11353404
MAR01669: Transport of Phosphatidylserine | PS-LD pool [extracellular] <=> PS-LD pool [cytosol] | several | 2.7.8.8 | - | -
MAR09901: Phosphatidylserine Transport by ABCa1 | ATP [cytosol] + H2O [cytosol] + PS-LD pool [cytosol] => ADP [cytosol] + H+ [cytosol] + Pi [cytosol] + PS-LD pool [extracellular] | several | - | ABCA1 | -
MAR01827: Cholesterol Ester Transporter | cholesterol-ester pool [extracellular] <=> cholesterol-ester pool [cytosol] | several | - | - | 12840657
MAR07742: Transport of Cholesterol Ester | cholesterol-ester pool [cytosol] => cholesterol-ester pool [extracellular] | several | - | - | - Closed in the default model.
MAR02225: Free Diffusion | HCO3- [cytosol] <=> HCO3- [mitochondria] | several | - | - | 911815
MAR06873: Release of B12 by SIMPle Diffusion | cobamide-coenzyme [cytosol] => cobamide-coenzyme [extracellular] | several | - | - | - Closed in the default model.
MAR06884: Transport of Adenosylcobalamin into the Intestine | cobamide-coenzyme [extracellular] => cobamide-coenzyme [cytosol] | several | - | CUBN and CBLIF and AMN | 19832808 Closed in the default model.
MAR06913: Transport of Glycylproline by the Apical Pept1 Amino Acid Transporters | H+ [extracellular] + Glycylproline [extracellular] => H+ [cytosol] + Glycylproline [cytosol] | several | - | SLC15A1 | 7858848, 14965252, 14977407, 10330047 Closed in the default model.
MAR10486: Transport of Glycylproline | Glycylproline [cytosol] <=> Glycylproline [extracellular] | several | - | - | 24870542
MAR07150: Transport of Leucylleucine by the Apical Pept1 Amino Acid Transporters | H+ [extracellular] + Leucylleucine [extracellular] => H+ [cytosol] + Leucylleucine [cytosol] | several | - | SLC15A1 | 7858848, 14965252, 14977407, 10330047 Closed in the default model.
MAR10485: Transport of Leucylleucine, Reversible | Leucylleucine [cytosol] <=> Leucylleucine [extracellular] | several | - | - | 24870542
MAR07192: Transport of Prolylglycine by the Apical Pept1 Amino Acid Transporters | H+ [extracellular] + L-Prolinylglycine [extracellular] => H+ [cytosol] + L-Prolinylglycine [cytosol] | several | - | SLC15A1 | 7858848, 14965252, 14977407, 10330047 Closed in the default model.
MAR10487: Transport of Prolylglycine | L-Prolinylglycine [cytosol] <=> L-Prolinylglycine [extracellular] | several | - | - | 24870542
MAR09903: Vitamin Transport by ABCa4 | ATP [cytosol] + H2O [cytosol] + retinal [extracellular] => ADP [cytosol] + H+ [cytosol] + Pi [cytosol] + retinal [cytosol] | several | - | ABCA4 | - Closed in the default model.
MAR10483: Transport of Retinal | retinal [cytosol] <=> retinal [extracellular] | several | - | - | 24870542
MAR09913: Transport of O-Propanoylcarnitine | Na+ [cytosol] + O-propanoylcarnitine [cytosol] => Na+ [extracellular] + O-propanoylcarnitine [extracellular] | several | - | SLC22A5 | -
MAR11275: Transport of O-Propanoylcarnitine | O-propanoylcarnitine [extracellular] => O-propanoylcarnitine [cytosol] | several | - | - | - Closed in the default model.
MAR10367: Transport of O-Propanoylcarnitine, Sodium Symport | O-propanoylcarnitine [cytosol] => O-propanoylcarnitine [extracellular] | several | - | - | - Closed in the default model.
MAR09914: Transport of 6Z,9Z-Octadecadienoylcarnitine | (6Z,9Z)-octadecadienoylcarnitine [cytosol] + Na+ [cytosol] => Na+ [extracellular] + (6Z,9Z)-octadecadienoylcarnitine [extracellular] | several | - | SLC22A5 | -
MAR11272: Transport of 6Z,9Z-Octadecadienoylcarnitine | (6Z,9Z)-octadecadienoylcarnitine [extracellular] <=> (6Z,9Z)-octadecadienoylcarnitine [cytosol] | several | - | - | -
MAR09915: Transport of L-Oleoylcarnitine | Na+ [cytosol] + octadecenoylcarnitine(5) [cytosol] => Na+ [extracellular] + octadecenoylcarnitine(5) [extracellular] | several | - | SLC22A5 | -
MAR11274: Transport of L-Oleoylcarnitine | octadecenoylcarnitine(5) [extracellular] <=> octadecenoylcarnitine(5) [cytosol] | several | - | - | -
MAR09916: Transport of O-Octadecanoyl-R-Carnitine | Na+ [cytosol] + stearoylcarnitine [cytosol] => Na+ [extracellular] + stearoylcarnitine [extracellular] | several | - | SLC22A5 | -
MAR11277: Transport of O-Octadecanoyl-R-Carnitine | stearoylcarnitine [extracellular] <=> stearoylcarnitine [cytosol] | several | - | - | -
MAR09918: Transport of Palmitoleoyl-Carnitine | Na+ [cytosol] + palmitoleoyl-carnitine [cytosol] => Na+ [extracellular] + palmitoleoyl-carnitine [extracellular] | several | - | SLC22A5 | -
MAR11270: Transport of Palmitoleoyl-Carnitine | palmitoleoyl-carnitine [extracellular] <=> palmitoleoyl-carnitine [cytosol] | several | - | - | -
MAR09957: Transport of Elaidic Carnitine, Sodium Symport | (9E)-octadecenoylcarnitine [cytosol] + Na+ [cytosol] => Na+ [extracellular] + (9E)-octadecenoylcarnitine [extracellular] | several | 3.1.1.4 | - | - Closed in the default model.
MAR10178: Transport of Elaidic Carnitine by Diffusion | (9E)-octadecenoylcarnitine [cytosol] <=> (9E)-octadecenoylcarnitine [extracellular] | several | - | - | -
MAR11269: Transport of Elaidic Carnitine | (9E)-octadecenoylcarnitine [extracellular] => (9E)-octadecenoylcarnitine [cytosol] | several | - | - | - Closed in the default model.
MAR09961: Transport of Tetradecanoyl Carnitine, Sodium Symport | Na+ [cytosol] + tetradecenoylcarnitine(5) [cytosol] => Na+ [extracellular] + tetradecenoylcarnitine(5) [extracellular] | several | 3.1.1.4 | - | - Closed in the default model.
MAR11280: Transport of Tetradecanoyl Carnitine | tetradecenoylcarnitine(5) [extracellular] <=> tetradecenoylcarnitine(5) [cytosol] | several | - | - | -
MAR09962: Transport of 12-Hydroperoxyeicosa-5, 8, 10, 14-Tetraenoate, by FATP | 12(S)-HPETE [cytosol] + ATP [cytosol] + H2O [cytosol] => 12(S)-HPETE [extracellular] + ADP [cytosol] + H+ [cytosol] + Pi [cytosol] | several | 3.1.1.4 | - | 9831619, 5555776, 23104810 Closed in the default model.
MAR11569: Transport of 12-Hydroperoxyeicosa-5, 8, 10, 14-Tetraenoate, by Diffusion | 12(S)-HPETE [extracellular] => 12(S)-HPETE [cytosol] | several | - | - | 17494091, 17164132, 8593700
MAR09963: Transport of 15(S)-HPETE, Active Transport | 15(S)-HPETE [cytosol] + ATP [cytosol] + H2O [cytosol] => ADP [cytosol] + H+ [cytosol] + Pi [cytosol] + 15(S)-HPETE [extracellular] | several | 3.1.1.4 | - | 23104810 Closed in the default model.
MAR11570: Transport of 15(S)-HPETE, Diffusion | 15(S)-HPETE [extracellular] => 15(S)-HPETE [cytosol] | several | - | - | 17494091, 17164132, 8593700
MAR09985: Transport of 5-Amino-4-Oxopentanoate, Proton Symport | 5-aminolevulinate [cytosol] + 2 H+ [cytosol] <=> 2 H+ [extracellular] + 5-aminolevulinate [extracellular] | several | 3.1.1.4 | - | 11752223
MAR11307: 5-Aminolevulinate Transport in via Proton Symport | H+ [extracellular] + 5-aminolevulinate [extracellular] => 5-aminolevulinate [cytosol] + H+ [cytosol] | several | - | - | 21749716 Closed in the default model.
MAR10146: Transport of 11, 12-EET, FATP | 11,12-EET [cytosol] + ATP [cytosol] + H2O [cytosol] => ADP [cytosol] + H+ [cytosol] + Pi [cytosol] + 11,12-EET [extracellular] | several | - | - | 23104810 Closed in the default model.
MAR11574: Transport of 11, 12-EET, Diffusion | 11,12-EET [extracellular] => 11,12-EET [cytosol] | several | - | - | 17494091, 17164132, 8593700
MAR10147: Transport of 14, 15-EET, Active Transport | 14,15-EET [cytosol] + ATP [cytosol] + H2O [cytosol] => ADP [cytosol] + H+ [cytosol] + Pi [cytosol] + 14,15-EET [extracellular] | several | - | - | 9831619, 5555776, 23104810 Closed in the default model.
MAR11575: Transport of 14, 15-EET, Diffusion | 14,15-EET [extracellular] => 14,15-EET [cytosol] | several | - | - | 17494091, 17164132, 8593700
MAR10154: Transport of 12S-HHT, FATP | 12(S)-HHT [cytosol] + ATP [cytosol] + H2O [cytosol] => ADP [cytosol] + H+ [cytosol] + Pi [cytosol] + 12(S)-HHT [extracellular] | several | - | - | 24653705, 9831619, 5555776, 23104810 Closed in the default model.
MAR11576: Transport of 12S-HHT by Diffusion | 12(S)-HHT [extracellular] => 12(S)-HHT [cytosol] | several | - | - | 17494091, 17164132, 8593700
MAR10165: Transport of 15-Hydroxy- (8Z, 11Z, 13E)-Eicosatrienoate, Active Transport | 15(S)-HETrE [cytosol] + ATP [cytosol] + H2O [cytosol] => ADP [cytosol] + H+ [cytosol] + Pi [cytosol] + 15(S)-HETrE [extracellular] | several | - | - | 24653705, 9831619, 5555776, 23104810 Closed in the default model.
MAR11578: Transport of 15-Hydroxy- (8Z, 11Z, 13E)-Eicosatrienoate, Active | ATP [cytosol] + H2O [cytosol] + 15(S)-HETrE [extracellular] => 15(S)-HETrE [cytosol] + ADP [cytosol] + H+ [cytosol] + Pi [cytosol] | several | - | SLC27A5 or SLC27A6 or SLC27A1 or SLC27A2 or SLC27A3 or SLC27A4 | 16868315, 17901542, 16357361, 17495600
MAR10171: Transport of 15(S)-HEPE, Active Transport | 15(S)-HEPE [cytosol] + ATP [cytosol] + H2O [cytosol] => ADP [cytosol] + H+ [cytosol] + Pi [cytosol] + 15(S)-HEPE [extracellular] | several | - | - | 24653705, 9831619, 5555776, 23104810 Closed in the default model.
MAR11579: Transport of 15(S)-HEPE, Diffusion | 15(S)-HEPE [extracellular] => 15(S)-HEPE [cytosol] | several | - | - | 17494091, 17164132, 8593700
MAR10173: Transport of 14, 15-DIHETE, Active Transport | 14,15-DiHETE [cytosol] + ATP [cytosol] + H2O [cytosol] => ADP [cytosol] + H+ [cytosol] + Pi [cytosol] + 14,15-DiHETE [extracellular] | several | - | - | 24653705, 9831619, 5555776, 23104810
MAR11580: Transport of 14, 15-DIHETE, Diffusion | 14,15-DiHETE [extracellular] => 14,15-DiHETE [cytosol] | several | - | - | 17494091, 17164132, 8593700 Closed in the default model.
MAR10361: Malonate Transport, Antiport with Chloride | chloride [extracellular] + malonate [cytosol] => chloride [cytosol] + malonate [extracellular] | several | - | - | 3627105 Closed in the default model.
MAR10466: Secretion of P-Cresol Sulfate | P-Cresol Sulfate [cytosol] => P-Cresol Sulfate [extracellular] | several | - | - | 21343587
MAR10467: Uptake of P-Cresol Sulfate | P-Cresol Sulfate [extracellular] => P-Cresol Sulfate [cytosol] | several | - | - | 21343587 Closed in the default model.
MAR10468: 3-Hydroxycinnamic Acid Uptake | 3-Hydroxycinnamic Acid [extracellular] => 3-Hydroxycinnamic Acid [cytosol] | several | - | - | 12904817 Closed in the default model.